Pentose phosphate pathway in Phocaeicola coprophilus DSM 18228 = JCM 13818
Subsystem of . (ModelSEED/MicrobiomeNotebooks), a genome-scale metabolic model of Phocaeicola coprophilus DSM 18228 = JCM 13818. It holds 11 reactions and 12 genes.
The model file names no subsystems; reactions are grouped by the subsystem or pathway that their identifiers have in BiGG, VMH, KEGG or MetaCyc, so a group may be only a fragment of its pathway.

1. ATP:D-ribose 5-phosphotransferase (rxn00772_c0), EC 2.7.1.15
   ATP + D-Ribose → ADP + H+ + ribose-5-phosphate  (cytosol)
   Genes: BCCKNC_06280 or BCCKNC_16440

2. D-ribose-5-phosphate aldose-ketose-isomerase (rxn00777_c0), EC 5.3.1.6
   ribose-5-phosphate ⇌ D-Ribulose5-phosphate  (cytosol)
   Genes: BCCKNC_10480

3. D-Ribulose-5-phosphate 3-epimerase (rxn01116_c0), EC 5.1.3.1
   D-Ribulose5-phosphate ⇌ D-Xylulose5-phosphate  (cytosol)
   Genes: BCCKNC_01945

4. Sedoheptulose-7-phosphate:D-glyceraldehyde-3-phosphate glycolaldehyde transferase (rxn01200_c0), EC 2.2.1.1
   Glyceraldehyde3-phosphate + Sedoheptulose7-phosphate ⇌ ribose-5-phosphate + D-Xylulose5-phosphate  (cytosol)
   Genes: BCCKNC_10485

5. ATP:D-ribose-5-phosphate diphosphotransferase (rxn00770_c0), EC 2.7.6.1
   ATP + ribose-5-phosphate ⇌ AMP + H+ + PRPP  (cytosol)
   Genes: BCCKNC_12535 or BCCKNC_14675

6. ATP:2-dehydro-3-deoxy-D-gluconate 6-phosphotransferase (rxn01123_c0), EC 2.7.1.178, 2.7.1.45
   ATP + 2-keto-3-deoxygluconate → ADP + H+ + 2-Keto-3-deoxy-6-phosphogluconate  (cytosol)
   Genes: BCCKNC_01025 or BCCKNC_15230

7. 2-dehydro-3-deoxy-D-gluconate-6-phosphate D-glyceraldehyde-3-phosphate-lyase (rxn03884_c0), EC 4.1.2.-, 4.1.2.14
   2-Keto-3-deoxy-6-phosphogluconate → Pyruvate + Glyceraldehyde3-phosphate  (cytosol)
   Genes: BCCKNC_01030

8. 2-dehydro-3-deoxy-D-gluconate D-glyceraldehyde-lyase (pyruvate-forming) (rxn15750_c0), EC 4.1.2.-, 4.1.2.51
   2-keto-3-deoxygluconate ⇌ Pyruvate + D-Glyceraldehyde  (cytosol)
   Genes: BCCKNC_01030

9. 2-deoxy-D-ribose-5-phosphate acetaldehyde-lyase (D-glyceraldehyde-3-phosphate-forming) (rxn00784_c0), EC 4.1.2.4
   deoxyribose-5-phosphate ⇌ Acetaldehyde + Glyceraldehyde3-phosphate  (cytosol)
   Genes: BCCKNC_04380

10. 6-Phospho-D-glucono-1,5-lactone lactonohydrolase (rxn01476_c0), EC 3.1.1.31
   H2O + 6-phospho-D-glucono-1-5-lactone → H+ + 6-Phospho-D-gluconate  (cytosol)
   Genes: BCCKNC_02570

11. Deoxyribokinase (rxn01987_c0), EC 2.7.1.15
   ADP + H+ + deoxyribose-5-phosphate ⇌ ATP + Thyminose  (cytosol)
   Genes: BCCKNC_06280 or BCCKNC_16440

Genes: BCCKNC_01030, BCCKNC_10480, BCCKNC_06280, BCCKNC_16440, BCCKNC_01025, BCCKNC_15230, BCCKNC_01945, BCCKNC_02570, BCCKNC_04380, BCCKNC_12535, BCCKNC_14675, BCCKNC_10485